GALACTOSE METABOLISM in an organism or community that the file does not name
Subsystem of reduced_model_WT_P2_Bio143 (LewisLabUCSD/iCHO3K), a genome-scale metabolic model of an organism or community that the file does not name. It holds 10 reactions and 17 genes.

- h2o + lactose <-> d-glucose + d-galactose in the cytosol. GapFill-R01100, encoded by Lct.
- atp c10h12n5o13p3 + d-galactose -> proton + adp c10h12n5o10p2 + alpha-d-galactose 1-phosphate in the cytosol. galactokinase, encoded by Galk1 or Galk2.
- proton + Uridine 5'-triphosphate + alpha-d-galactose 1-phosphate <-> diphosphate + udpgalactose in the cytosol. BiGGRxn35 (EC 2.7.7.10, 2.7.7.64), encoded by Galt.
- udpglucose <-> udpgalactose in the cytosol. UDPglucose 4-epimerase (EC 5.1.3.2), encoded by Gale or LOC100759306.
- udpglucose + alpha-d-galactose 1-phosphate <-> d-glucose 1-phosphate + udpgalactose in the cytosol. UDPglucose--hexose-1-phosphate uridylyltransferase (EC 2.7.7.12), encoded by Galt.
- proton + Uridine 5'-triphosphate + d-glucose 1-phosphate <-> diphosphate + udpglucose in the cytosol. UTP-glucose-1-phosphate uridylyltransferase, encoded by Ugp2.
- proton + nicotinamide adenine dinucleotide phosphate - reduced + d-galactose <-> nicotinamide adenine dinucleotide phosphate + galactitol in the cytosol. D-Galactose:NADP+ 1-oxidoreductase (EC 1.1.1.21), encoded by Akr1b1 or Akr1b8 or Akr1a1.
- h2o + lactose c12h22o11 -> d-galactose + d-glucose in the extracellular space. b-galactosidase, extracellular (EC 3.2.1.108, 3.2.1.23), encoded by Lct or Glb1.
- h2o + lactose -> d-galactose + d-glucose in the lysosome. b-galactosidase,lysosomal (EC 3.2.1.108, 3.2.1.23), encoded by (Ctsa and Glb1 and Galns and Neu1) or (Ctsa and Glb1).
- udpgalactose + d-glucose -> proton + udp c9h11n2o12p2 + lactose c12h22o11 in the Golgi apparatus. UDPgalactose:D-glucose 4-beta-D-galactosyltransferase, Golgi apparatus (EC 2.4.1.22), encoded by (B4galt1 and Lalba) or (B4galt2 and Lalba).

Genes: Galk1, Galk2, Akr1b1, Akr1b8, Akr1a1, Galt, Ugp2, Lct, Glb1, Ctsa, Galns, Neu1, Gale, LOC100759306, B4galt1, Lalba, B4galt2